One subsystem of AGORA2 Helicobacter pylori UM299, a genome-scale metabolic model of Helicobacter pylori UM299, version 2.01: 23 reactions and 31 genes.
Reactions are grouped by the subsystem they have in other AGORA2 strains.

1. 1-Pyrroline-4-hydroxy-2-carboxylate aminohydrolase (decyclizing), EC 3.5.4.22
   1-Pyrroline-4-hydroxy-2-carboxylate + H2O + H+ <-> 2,5-Dioxopentanoate + Ammonium  (cytoplasm)
   Genes: K749_RS03395

2. 5-deoxyadenosine nuclosidase
   5-Deoxyadenosine + H2O -> 5-deoxyribose + Adenine  (cytoplasm)

3. N-acetylornithine carbamoyltransferase, EC 2.1.3.9
   N(2)-acetyl-L-ornithine + Carbamoyl phosphate -> N-Acetyl-L-citrulline + phosphate  (cytoplasm)
   Genes: WP_020849729.1 or K749_RS01000

4. Adenosylmethionine Decarboxylase, EC 4.1.1.50
   S-Adenosyl-L-methionine + H+ -> S-Adenosylmethioninamine + CO2  (cytoplasm)

5. amidase, EC 3.5.1.4
   4-Guanidinobutanamide + H2O -> 4-Guanidinobutanoate + Ammonium  (cytoplasm)
   Genes: K749_RS01305

6. L-Arginine:glycine amidinotransferase
   4-Aminobutanoate + L-arginine <-> 4-Guanidinobutanoate + Ornithine  (cytoplasm)
   Genes: WP_015645731.1 or K749_RS03450

7. ornithine transaminase, EC 2.6.1.13
   2-Oxoglutarate + Ornithine -> L-Glutamate 5-semialdehyde + L-glutamate  (cytoplasm)

8. amidase, EC 3.5.1.4
   H2O + 2-Phenylacetamide -> Ammonium + phenylacetate  (cytoplasm)
   Genes: K749_RS01305

9. amidase, EC 3.5.1.4
   Acetamide + H2O -> Acetate + Ammonium  (cytoplasm)
   Genes: K749_RS01305

10. amidase, EC 3.5.1.4
   Acrylamide + H2O -> acrylate + Ammonium  (cytoplasm)
   Genes: K749_RS01305

11. arginine decarboxylase, EC 4.1.1.19
   L-arginine + H+ -> agmatinium(2+) + CO2  (cytoplasm)
   Genes: K749_RS05640 or WP_015644848.1

12. Agmantine deiminase, EC 3.5.3.12
   agmatinium(2+) + H2O -> N-Carbamoylputrescine + Ammonium  (cytoplasm)
   Genes: K749_RS04040 or K749_RS02570

13. Creatinine iminohydrolase
   creatinine + H2O + H+ <-> N-Methylhydantoin + Ammonium  (cytoplasm)
   Genes: WP_015645197.1 or K749_RS00070 or K749_RS00080

14. L-Erythro-4-Hydroxyglutamate:2-Oxoglutarate Aminotransferase, EC 2.6.1.1
   2-Oxoglutarate + erythro-4-hydroxy-L-glutamate(1-) -> 4-hydroxy-2-oxoglutarate(2-) + L-glutamate  (cytoplasm)
   Genes: WP_015645077.1 or K749_RS07115

15. 2-dehydro-3-deoxy-phosphogluconate aldolase, EC 4.1.2.14
   4-hydroxy-2-oxoglutarate(2-) <-> glyoxylate + Pyruvate  (cytoplasm)
   Genes: (K749_RS05285 and K749_RS05285) or K749_RS05285

16. gamma-glutamyl-gamma aminobutyric acid dehydrogenase, EC 1.2.1.-
   gamma-glutamyl-gamma-butyraldehyde + H2O + NADP+ <-> gamma-glutamyl-gamma aminobutyric acid + 2 H+ + NADPH  (cytoplasm)
   Genes: WP_015645921.1 or K749_RS04825

17. Gamma-glutamyl-gamma aminobutyric acid dehydrogenase, NAD, EC 1.2.1.-
   gamma-glutamyl-gamma-butyraldehyde + H2O + NAD+ <-> gamma-glutamyl-gamma aminobutyric acid + 2 H+ + NADH  (cytoplasm)
   Genes: K749_RS04825 or WP_015645921.1

18. methylthioadenosine nucleosidase, EC 3.2.2.16
   5-Methylthioadenosine + H2O -> 5-Methylthio-D-ribose + Adenine  (cytoplasm)

19. L-ProlineNADP+ 5-oxidoreductase, EC 1.5.1.2
   NADP+ + L-proline <-> 1-Pyrroline-5-carboxylate + 2 H+ + NADPH  (cytoplasm)
   Genes: WP_015645947.1 or K749_RS04990

20. L-ProlineNAD+ 5-Oxidoreductase, EC 1.5.1.2, 1.5.99.8
   NAD+ + L-proline -> 1-Pyrroline-5-carboxylate + 2 H+ + NADH  (cytoplasm)
   Genes: WP_015645947.1 or K749_RS04990

21. Proline Dehydrogenase, EC 1.5.-.-, 1.5.99.8
   FAD + L-proline -> 1-Pyrroline-5-carboxylate + FADH2 + H+  (cytoplasm)
   Genes: K749_RS02550

22. Proline dehydrogenase (trans-4-Hydroxy-L-proline), EC 1.5.99.8
   trans-4-hydroxy-L-proline + FAD <-> L-1-Pyrroline-3-hydroxy-5-carboxylate + FADH2 + H+  (cytoplasm)
   Genes: K749_RS02550

23. urease, EC 3.5.1.5
   H2O + 2 H+ + Urea -> CO2 + 2 Ammonium  (cytoplasm)
   Genes: (K749_RS02465 and K749_RS02465 and K749_RS02470) or ((K749_RS02480 or WP_015645569.1) and (WP_015645570.1 or K749_RS02485) and K749_RS02495 and (ureG or K749_RS02490)) or K749_RS07600

Subsystem: Arginine and proline metabolism